One subsystem of Path2Models BMID000000141844, a genome-scale metabolic model of Thermovibrio ammonificans (strain DSM 15698 / JCM 12110 / HB-1): 1 reaction and 2 genes.
The model assigns no subsystems; reactions are grouped by the KEGG pathway of their KEGG reaction, so a group may be only a fragment of its pathway. Arrows are two-way because the pipeline did not curate directions.

1. dTDPglucose 4,6-hydro-lyase, EC 4.2.1.46
   H2O + dTDP-4-dehydro-6-deoxy-alpha-D-glucose ⇌ dTDP-alpha-D-glucose  (intracellular)
   Genes: Theam_0579 or MetaCyc_GI3X_597_MONOMER

Subsystem: Biosynthesis of vancomycin group antibiotics